One subsystem of blankName (QuantitativeBiology/ai-hackathon-humangem), a genome-scale metabolic model of Homo sapiens: 51 reactions and 55 genes.

1. MAR06423
   alpha-tocotrienol + monodehydroascorbate ⇌ alpha-tocotrienoxyl radical + ascorbate  (cytosol)
   Evidence: PMID 11160563

2. MAR06426, EC 1.14.13.30
   alpha-tocotrienol + H+ + NADPH + O2 → 13-hydroxy-alpha-tocotrienol + H2O + NADP+  (cytosol)
   Genes: CYP4F11 or CYP4F22 or CYP4F2 or CYP4F8 or CYP4F3
   Evidence: PMID 11997390, 10191290, 12368403, 11997390, 10191290, 12368403

3. MAR06428, EC 1.14.13.30
   13-hydroxy-alpha-tocotrienol + H+ + 2 NADPH + 2 O2 → 13-carboxy-alpha-tocotrienol + 3 H2O + 2 NADP+  (cytosol)
   Genes: CYP4F11 or CYP4F22 or CYP4F2 or CYP4F8 or CYP4F3
   Evidence: PMID 10191290, 11997390, 12368403, 11997390, 12368403, 10191290

4. MAR06427, EC 1.14.13.30
   alpha-tocotrienol + H+ + NADPH + O2 → 13-hydroxy-alpha-tocotrienol + H2O + NADP+  (endoplasmic reticulum)
   Genes: CYP4F11 or CYP4F22 or CYP4F2 or CYP4F8 or CYP4F3
   Evidence: PMID 11997390, 10191290, 12368403, 11997390, 10191290, 12368403

5. MAR06429, EC 1.14.13.30
   13-hydroxy-alpha-tocotrienol + H+ + 2 NADPH + 2 O2 → 13-carboxy-alpha-tocotrienol + 3 H2O + 2 NADP+  (endoplasmic reticulum)
   Genes: CYP4F11 or CYP4F22 or CYP4F2 or CYP4F8 or CYP4F3
   Evidence: PMID 10191290, 11997390, 12368403, 11997390, 12368403, 10191290

6. MAR06432, EC 1.1.1.35, 1.3.3.6, 2.3.1.154, 2.3.1.16, 3.1.2.2, 4.2.1.17, 5.1.99.4, 6.2.1.-
   13-carboxy-alpha-tocotrienol + ATP + CoA + 2 H2O + NAD+ → 11-carboxy-alpha-tocotrienol + AMP + 2 H+ + NADH + PPi + propanoyl-CoA  (mitochondria)
   Genes: ACAA1 or HSD17B10 or HADHA or ACOX3 or ACOT7 or ACOT8 or ACOT2 or ECHS1 or SLC27A1 or HSD17B4 or BAAT or HADHB or HADH or SLC27A2 or SLC27A3 or AASDH or ACOX1 or ACSF2 or SLC27A4 or ACAA2 or ACSF3 or ACOT4 or ACOT1 or AMACR

7. MAR06433, EC 1.1.1.35, 1.3.1.34, 1.3.3.6, 2.3.1.16, 3.1.2.2, 3.1.2.27, 4.2.1.17, 5.1.99.4, 5.3.3.8, 6.2.1.-
   11-carboxy-alpha-tocotrienol + ATP + CoA + 2 H2O + NAD+ + O2 → 9-carboxy-alpha-tocotrienol + acetyl-CoA + AMP + 2 H+ + H2O2 + NADH + PPi  (mitochondria)
   Genes: ACAA1 or HSD17B10 or HADHA or ACOX3 or ACOT7 or ACOT8 or DECR1 or ACOT2 or ECHS1 or SLC27A1 or HSD17B4 or BAAT or HADHB or HADH or SLC27A2 or SLC27A3 or AASDH or ACOX1 or ACSF2 or SLC27A4 or ACAA2 or ECI1 or ACSF3 or ACOT4 or ACOT1 or ECI2 or AMACR or DECR2

8. MAR06434
   9-carboxy-alpha-tocotrienol + ATP + CoA + 2 H2O + NAD+ → 7-carboxy-alpha-tocotrienol + AMP + 2 H+ + NADH + PPi + propanoyl-CoA  (mitochondria)

9. MAR06435, EC 1.1.1.35, 1.3.1.34, 1.3.3.6, 2.3.1.16, 3.1.2.2, 3.1.2.27, 4.2.1.17, 5.1.99.4, 5.3.3.8, 6.2.1.-
   7-carboxy-alpha-tocotrienol + ATP + CoA + 2 H2O + O2 → 5-carboxy-alpha-chromanol + acetyl-CoA + AMP + H+ + H2O2 + PPi  (mitochondria)
   Genes: ACAA1 or HSD17B10 or HADHA or ACOX3 or ACOT7 or ACOT8 or DECR1 or ACOT2 or ECHS1 or SLC27A1 or HSD17B4 or BAAT or HADHB or HADH or SLC27A2 or SLC27A3 or AASDH or ACOX1 or ACSF2 or SLC27A4 or ACAA2 or ECI1 or ACSF3 or ACOT4 or ACOT1 or ECI2 or AMACR or DECR2

10. MAR06436, EC 1.1.1.35, 1.3.3.6, 2.3.1.154, 2.3.1.16, 3.1.2.2, 4.2.1.17, 5.1.99.4, 6.2.1.-
   5-carboxy-alpha-chromanol + ATP + CoA + 2 H2O + NAD+ + O2 → 3-carboxy-alpha-chromanol + AMP + 2 H+ + H2O2 + NADH + PPi + propanoyl-CoA  (mitochondria)
   Genes: ACAA1 or HSD17B10 or HADHA or ACOX3 or ACOT7 or ACOT8 or ACOT2 or ECHS1 or SLC27A1 or HSD17B4 or BAAT or HADHB or HADH or SLC27A2 or SLC27A3 or AASDH or ACOX1 or ACSF2 or SLC27A4 or ACAA2 or ACSF3 or ACOT4 or ACOT1 or AMACR

11. MAR06441, EC 1.14.13.30
   gamma-tocotrienol + H+ + NADPH + O2 → 13-hydroxy-gamma-tocotrienol + H2O + NADP+  (cytosol)
   Genes: CYP4F11 or CYP4F22 or CYP4F2 or CYP4F8 or CYP4F3
   Evidence: PMID 11997390, 10191290, 12368403, 11997390, 10191290, 12368403

12. MAR06443, EC 1.14.13.30
   13-hydroxy-gamma-tocotrienol + H+ + 2 NADPH + 2 O2 → 13-carboxy-gamma-tocotrienol + 3 H2O + 2 NADP+  (cytosol)
   Genes: CYP4F11 or CYP4F22 or CYP4F2 or CYP4F8 or CYP4F3
   Evidence: PMID 11997390, 10191290, 12368403, 11997390, 10191290, 12368403

13. MAR06442, EC 1.14.13.30
   gamma-tocotrienol + H+ + NADPH + O2 → 13-hydroxy-gamma-tocotrienol + H2O + NADP+  (endoplasmic reticulum)
   Genes: CYP4F11 or CYP4F22 or CYP4F2 or CYP4F8 or CYP4F3
   Evidence: PMID 11997390, 10191290, 12368403, 11997390, 10191290, 12368403

14. MAR06444, EC 1.14.13.30
   13-hydroxy-gamma-tocotrienol + H+ + 2 NADPH + 2 O2 → 13-carboxy-gamma-tocotrienol + 3 H2O + 2 NADP+  (endoplasmic reticulum)
   Genes: CYP4F11 or CYP4F22 or CYP4F2 or CYP4F8 or CYP4F3
   Evidence: PMID 11997390, 10191290, 12368403, 11997390, 10191290, 12368403

15. MAR06447
   13-carboxy-gamma-tocotrienol + ATP + CoA + 2 H2O + NAD+ → 11-carboxy-gamma-tocotrienol + AMP + 2 H+ + NADH + PPi + propanoyl-CoA  (mitochondria)

16. MAR06448, EC 1.1.1.35, 1.3.1.34, 1.3.3.6, 2.3.1.16, 3.1.2.2, 3.1.2.27, 4.2.1.17, 5.1.99.4, 5.3.3.8, 6.2.1.-
   11-carboxy-gamma-tocotrienol + ATP + CoA + 2 H2O + NAD+ + O2 → 9-carboxy-gamma-tocotrienol + acetyl-CoA + AMP + 2 H+ + H2O2 + NADH + PPi  (mitochondria)
   Genes: ACAA1 or HSD17B10 or HADHA or ACOX3 or ACOT7 or ACOT8 or DECR1 or ACOT2 or ECHS1 or SLC27A1 or HSD17B4 or BAAT or HADHB or HADH or SLC27A2 or SLC27A3 or AASDH or ACOX1 or ACSF2 or SLC27A4 or ACAA2 or ECI1 or ACSF3 or ACOT4 or ACOT1 or ECI2 or AMACR or DECR2

17. MAR06450, EC 1.1.1.35, 1.3.3.6, 2.3.1.154, 2.3.1.16, 3.1.2.2, 4.2.1.17, 5.1.99.4, 6.2.1.-
   9-carboxy-gamma-tocotrienol + ATP + CoA + 2 H2O + NAD+ → 7-carboxy-gamma-tocotrienol + AMP + 2 H+ + NADH + PPi + propanoyl-CoA  (mitochondria)
   Genes: ACAA1 or HSD17B10 or HADHA or ACOX3 or ACOT7 or ACOT8 or ACOT2 or ECHS1 or SLC27A1 or HSD17B4 or BAAT or HADHB or HADH or SLC27A2 or SLC27A3 or AASDH or ACOX1 or ACSF2 or SLC27A4 or ACAA2 or ACSF3 or ACOT4 or ACOT1 or AMACR

18. MAR06451, EC 1.1.1.35, 1.3.1.34, 1.3.3.6, 2.3.1.16, 3.1.2.2, 3.1.2.27, 4.2.1.17, 5.1.99.4, 5.3.3.8, 6.2.1.-
   7-carboxy-gamma-tocotrienol + ATP + CoA + 2 H2O + O2 → 5-carboxy-gamma-chromanol + acetyl-CoA + AMP + H+ + H2O2 + PPi  (mitochondria)
   Genes: ACAA1 or HSD17B10 or HADHA or ACOX3 or ACOT7 or ACOT8 or DECR1 or ACOT2 or ECHS1 or SLC27A1 or HSD17B4 or BAAT or HADHB or HADH or SLC27A2 or SLC27A3 or AASDH or ACOX1 or ACSF2 or SLC27A4 or ACAA2 or ECI1 or ACSF3 or ACOT4 or ACOT1 or ECI2 or AMACR or DECR2

19. MAR06453, EC 1.1.1.35, 1.3.3.6, 2.3.1.154, 2.3.1.16, 3.1.2.2, 4.2.1.17, 5.1.99.4, 6.2.1.-
   5-carboxy-gamma-chromanol + ATP + CoA + 2 H2O + NAD+ + O2 → AMP + gamma-carboxyethyl-hydroxychroman + 2 H+ + H2O2 + NADH + PPi + propanoyl-CoA  (mitochondria)
   Genes: ACAA1 or HSD17B10 or HADHA or ACOX3 or ACOT7 or ACOT8 or ACOT2 or ECHS1 or SLC27A1 or HSD17B4 or BAAT or HADHB or HADH or SLC27A2 or SLC27A3 or AASDH or ACOX1 or ACSF2 or SLC27A4 or ACAA2 or ACSF3 or ACOT4 or ACOT1 or AMACR

20. MAR06459
   5-nitro-gamma-tocopherol ⇌ gamma-tocopheroxyl-radical + nitrite  (cytosol)
   Evidence: PMID 11890747, 9789014

21. MAR06456
   gamma-tocopheroxyl-radical + H+ ⇌ gamma-tocopherol  (cytosol)
   Evidence: PMID 9789014

22. MAR06460
   5-nitro-gamma-tocopherol + H2O ⇌ gamma-tocopherol + H+ + peroxynitrite  (cytosol)
   Evidence: PMID 11890747

23. MAR06464, EC 1.14.13.30
   gamma-tocopherol + H+ + NADPH + O2 → 13-hydroxy-gamma-tocopherol + H2O + NADP+  (cytosol)
   Genes: CYP4F11 or CYP4F22 or CYP4F2 or CYP4F8 or CYP4F3
   Evidence: PMID 11997390

24. MAR06466, EC 1.14.13.30
   13-hydroxy-gamma-tocopherol + H+ + 2 NADPH + 2 O2 → 13-carboxy-gamma-tocopherol + 3 H2O + 2 NADP+  (cytosol)
   Genes: CYP4F11 or CYP4F22 or CYP4F2 or CYP4F8 or CYP4F3
   Evidence: PMID 11997390

25. MAR06457
   8alpha-hydroxy-gamma-tocopherone ⇌ gamma-tocopheroxyl-radical + hydroxide  (cytosol)
   Evidence: PMID 10385606, 9789014, 11722951

26. MAR04007, EC 1.3.3.6
   gamma-tocopheroxyl-radical + H2O ⇌ 8alpha-hydroxy-gamma-tocopherone + H+  (cytosol)
   Evidence: PMID 10385606, 11722951, 9789014

27. MAR06458
   8alpha-hydroxy-gamma-tocopherone ⇌ gamma-tocopheryl-quinone  (cytosol)
   Evidence: PMID 9789014, 11722951

28. MAR06461
   nitrosoperoxycarbonate → CO2 + peroxynitrite  (cytosol)
   Evidence: PMID 9425126

29. MAR06465, EC 1.14.13.30
   gamma-tocopherol + H+ + NADPH + O2 → 13-hydroxy-gamma-tocopherol + H2O + NADP+  (endoplasmic reticulum)
   Genes: CYP4F11 or CYP4F22 or CYP4F2 or CYP4F8 or CYP4F3
   Evidence: PMID 11997390

30. MAR06467, EC 1.14.13.30
   13-hydroxy-gamma-tocopherol + H+ + 2 NADPH + 2 O2 → 13-carboxy-gamma-tocopherol + 3 H2O + 2 NADP+  (endoplasmic reticulum)
   Genes: CYP4F11 or CYP4F22 or CYP4F2 or CYP4F8 or CYP4F3
   Evidence: PMID 11997390

31. MAR06470
   13-carboxy-gamma-tocopherol + ATP + CoA + 2 H2O + NAD+ + O2 → 11-carboxy-gamma-chromanol + AMP + 2 H+ + H2O2 + NADH + PPi + propanoyl-CoA  (mitochondria)

32. MAR06471, EC 1.1.1.35, 1.3.3.6, 2.3.1.154, 2.3.1.16, 3.1.2.2, 4.2.1.17, 5.1.99.4, 6.2.1.-
   11-carboxy-gamma-chromanol + ATP + CoA + 2 H2O + NAD+ + O2 → 9-carboxy-gamma-chromanol + acetyl-CoA + AMP + 2 H+ + H2O2 + NADH + PPi  (mitochondria)
   Genes: ACAA1 or HSD17B10 or HADHA or ACOX3 or ACOT7 or ACOT8 or ACOT2 or ECHS1 or SLC27A1 or HSD17B4 or BAAT or HADHB or HADH or SLC27A2 or SLC27A3 or AASDH or ACOX1 or ACSF2 or SLC27A4 or ACAA2 or ACSF3 or ACOT4 or ACOT1 or AMACR

33. MAR06472, EC 1.1.1.35, 1.3.3.6, 2.3.1.154, 2.3.1.16, 3.1.2.2, 4.2.1.17, 5.1.99.4, 6.2.1.-
   9-carboxy-gamma-chromanol + ATP + CoA + 2 H2O + NAD+ + O2 → 7-carboxy-gamma-chromanol + AMP + 2 H+ + H2O2 + NADH + PPi + propanoyl-CoA  (mitochondria)
   Genes: ACAA1 or HSD17B10 or HADHA or ACOX3 or ACOT7 or ACOT8 or ACOT2 or ECHS1 or SLC27A1 or HSD17B4 or BAAT or HADHB or HADH or SLC27A2 or SLC27A3 or AASDH or ACOX1 or ACSF2 or SLC27A4 or ACAA2 or ACSF3 or ACOT4 or ACOT1 or AMACR

34. MAR06473, EC 1.1.1.35, 1.3.3.6, 2.3.1.154, 2.3.1.16, 3.1.2.2, 4.2.1.17, 5.1.99.4, 6.2.1.-
   7-carboxy-gamma-chromanol + ATP + CoA + 2 H2O + NAD+ + O2 → 5-carboxy-gamma-chromanol + acetyl-CoA + AMP + 2 H+ + H2O2 + NADH + PPi  (mitochondria)
   Genes: ACAA1 or HSD17B10 or HADHA or ACOX3 or ACOT7 or ACOT8 or ACOT2 or ECHS1 or SLC27A1 or HSD17B4 or BAAT or HADHB or HADH or SLC27A2 or SLC27A3 or AASDH or ACOX1 or ACSF2 or SLC27A4 or ACAA2 or ACSF3 or ACOT4 or ACOT1 or AMACR

35. MAR06476, EC 1.14.13.30
   alpha-tocopherol + H+ + NADPH + O2 → 13-hydroxy-alpha-tocopherol + H2O + NADP+  (cytosol)
   Genes: CYP4F11 or CYP4F22 or CYP4F2 or CYP4F8 or CYP4F3
   Evidence: PMID 11997390

36. MAR06478, EC 1.14.13.30
   13-hydroxy-alpha-tocopherol + H+ + 2 NADPH + 2 O2 → 13-carboxy-alpha-tocopherol + 3 H2O + 2 NADP+  (cytosol)
   Genes: CYP4F11 or CYP4F22 or CYP4F2 or CYP4F8 or CYP4F3
   Evidence: PMID 11997390

37. MAR06500
   alpha-tocopheryl hydroquinone [cytosol] + ubiquinone [mitochondria] ⇌ alpha-tocopheryl quinone [cytosol] + ubiquinol [mitochondria]
   Evidence: PMID 9223282, 9223282

38. MAR06501
   8alpha-hydroxytocopherone ⇌ alpha-tocopheryl quinone  (cytosol)
   Evidence: PMID 10385606, 10385606

39. MAR03047, EC 1.14.99.10
   alpha-tocopheryl hydroquinone + ubiquinone ⇌ alpha-tocopheryl quinone + ubiquinol  (cytosol)
   Evidence: PMID 9223282

40. MAR06477, EC 1.14.13.30
   alpha-tocopherol + H+ + NADPH + O2 → 13-hydroxy-alpha-tocopherol + H2O + NADP+  (endoplasmic reticulum)
   Genes: CYP4F11 or CYP4F22 or CYP4F2 or CYP4F8 or CYP4F3
   Evidence: PMID 11997390

41. MAR06479, EC 1.14.13.30
   13-hydroxy-alpha-tocopherol + H+ + 2 NADPH + 2 O2 → 13-carboxy-alpha-tocopherol + 3 H2O + 2 NADP+  (endoplasmic reticulum)
   Genes: CYP4F11 or CYP4F22 or CYP4F2 or CYP4F8 or CYP4F3
   Evidence: PMID 11997390

42. MAR06482
   13-carboxy-alpha-tocopherol + ATP + CoA + 2 H2O + NAD+ + O2 → 11-carboxy-alpha-chromanol + AMP + 2 H+ + H2O2 + NADH + PPi + propanoyl-CoA  (mitochondria)

43. MAR06484, EC 1.1.1.35, 1.3.3.6, 2.3.1.154, 2.3.1.16, 3.1.2.2, 4.2.1.17, 5.1.99.4, 6.2.1.-
   11-carboxy-alpha-chromanol + ATP + CoA + 2 H2O + NAD+ + O2 → 9-carboxy-alpha-chromanol + acetyl-CoA + AMP + 2 H+ + H2O2 + NADH + PPi  (mitochondria)
   Genes: ACAA1 or HSD17B10 or HADHA or ACOX3 or ACOT7 or ACOT8 or ACOT2 or ECHS1 or SLC27A1 or HSD17B4 or BAAT or HADHB or HADH or SLC27A2 or SLC27A3 or AASDH or ACOX1 or ACSF2 or SLC27A4 or ACAA2 or ACSF3 or ACOT4 or ACOT1 or AMACR

44. MAR06486, EC 1.1.1.35, 1.3.3.6, 2.3.1.154, 2.3.1.16, 3.1.2.2, 4.2.1.17, 5.1.99.4, 6.2.1.-
   9-carboxy-alpha-chromanol + ATP + CoA + 2 H2O + NAD+ + O2 → 7-carboxy-alpha-chromanol + AMP + 2 H+ + H2O2 + NADH + PPi + propanoyl-CoA  (mitochondria)
   Genes: ACAA1 or HSD17B10 or HADHA or ACOX3 or ACOT7 or ACOT8 or ACOT2 or ECHS1 or SLC27A1 or HSD17B4 or BAAT or HADHB or HADH or SLC27A2 or SLC27A3 or AASDH or ACOX1 or ACSF2 or SLC27A4 or ACAA2 or ACSF3 or ACOT4 or ACOT1 or AMACR

45. MAR06488
   7-carboxy-alpha-chromanol + ATP + CoA + 2 H2O + NAD+ + O2 → 5-carboxy-alpha-chromanol + acetyl-CoA + AMP + 2 H+ + H2O2 + NADH + PPi  (mitochondria)

46. MAR03049, EC 1.14.14.1
   H2O + 7,8-Epoxy-8Alpha-Hydroperoxytocopherone ⇌ H2O2 + 5,6-Epoxy-Alpha-Tocopheryl Quinone  (cytosol)
   Evidence: PMID 10385606

47. MAR03050
   H2O + 4Alpha,5-Epoxy-8Alpha-Hydroperoxytocopherone ⇌ H2O2 + 2,3-Epoxy-Alpha-Tocopheryl Quinone  (cytosol)
   Evidence: PMID 10385606

48. MAR06490, EC 2.4.1.17
   gamma-carboxyethyl-hydroxychroman + UDP-glucuronate → gamma-CEHC-glucuronide + UDP  (cytosol)
   Genes: UGT2B10 or UGT2A3 or UGT2B28 or UGT3A1 or UGT2B4 or UGT1A6 or UGT3A2 or UGT2B7 or UGT2A1 or UGT2B15 or UGT2B17 or UGT2B11 or UGT1A5 or UGT1A9 or UGT1A1 or UGT1A8 or UGT1A10 or UGT1A3 or UGT1A7 or UGT1A4
   Evidence: PMID 10191290

49. MAR06492, EC 3.2.1.31
   gamma-CEHC-glucuronide + H2O ⇌ gamma-carboxyethyl-hydroxychroman + glucuronate + H+  (cytosol)
   Genes: KL or GUSB
   Evidence: PMID 10191290, 10191290

50. MAR06495, EC 2.4.1.17
   3-carboxy-alpha-chromanol + UDP-glucuronate → alpha-CEHC-glucuronide + UDP  (cytosol)
   Genes: UGT2B10 or UGT2A3 or UGT2B28 or UGT3A1 or UGT2B4 or UGT1A6 or UGT3A2 or UGT2B7 or UGT2A1 or UGT2B15 or UGT2B17 or UGT2B11 or UGT1A5 or UGT1A9 or UGT1A1 or UGT1A8 or UGT1A10 or UGT1A3 or UGT1A7 or UGT1A4
   Evidence: PMID 10191290

51. MAR06496, EC 3.2.1.31
   alpha-CEHC-glucuronide + H2O → 3-carboxy-alpha-chromanol + glucuronate + H+  (cytosol)
   Genes: KL or GUSB
   Evidence: PMID 10191290, 11818531, 11087858, 10690708

Genes: CYP4F11, CYP4F22, CYP4F2, CYP4F8, CYP4F3, ACAA1, HSD17B10, HADHA, ACOX3, ACOT7, ACOT8, ACOT2, ECHS1, SLC27A1, HSD17B4, BAAT, HADHB, HADH, SLC27A2, SLC27A3, AASDH, ACOX1, ACSF2, SLC27A4, ACAA2, ACSF3, ACOT4, ACOT1, AMACR, DECR1, ECI1, ECI2, DECR2, UGT2B10, UGT2A3, UGT2B28, UGT3A1, UGT2B4, UGT1A6, UGT3A2, UGT2B7, UGT2A1, UGT2B15, UGT2B17, UGT2B11, UGT1A5, UGT1A9, UGT1A1, UGT1A8, UGT1A10, UGT1A3, UGT1A7, UGT1A4, KL, GUSB

Subsystem: Vitamin E metabolism